1321939.6 (emmamglass/Bacterial_Pathogens_GENRE_Database): Drug metabolism - other enzymes
Organism: Helicobacter pylori UM037
4 reactions and 4 genes.
The model file names no subsystems; reactions are grouped by the subsystem or pathway that their identifiers have in BiGG, VMH, KEGG or MetaCyc, so a group may be only a fragment of its pathway.
The model names genes by KEGG entries, such as hpyi:K750_04790. These are probably homologs, not this organism's own genes.

1. 6-thioinosine 5'-monophosphate:NAD+ oxidoreductase, EC 1.1.1.205
   6-Thioinosine 5'-monophosphate + H2O + NAD <=> 6-Thioxanthine 5'-monophosphate + NADH + H+  (cytosol)
   Genes: hpyi:K750_04790

2. 6-Thioxanthine 5'-Monophosphate:L-Glutamine Amido-Ligase (Amp-Forming), EC 6.3.5.2
   6-Thioxanthine 5'-monophosphate + H2O + ATP + L-Glutamine <=> 6-Thioguanosine monophosphate + PPi + AMP + L-Glutamate + 3 H+  (cytosol)
   Genes: hpyi:K750_06800

3. alpha-fluoro-beta-ureidopropionic acid amidohydrolase, EC 3.5.1.6
   2-Fluoro-3-ureidopropionic acid + H2O + 2 H+ => alpha-Fluoro-beta-alanine + CO2 + NH3  (cytosol)
   Genes: sulc:CVO_06135

4. 5'-deoxy-5-fluorocytidine aminohydrolase, EC 3.5.4.5
   5'-Deoxy-5-fluorocytidine + H2O + H+ <=> Doxifluridine + NH3  (cytosol)
   Genes: dau:Daud_2046